Terpenoid backbone biosynthesis in Actinomyces graevenitzii C83
Subsystem of AGORA 1.03 Actinomyces graevenitzii C83, a genome-scale metabolic model of Actinomyces graevenitzii C83. It holds 14 reactions and 7 genes.

reaction | equation | compartment | EC | gene rule | PMID
1-deoxy-D-xylulose 5-phosphate synthase | Glyceraldehyde 3-phosphate + H+ + pyruvate -> CO2 + 1-deoxy-D-xylulose 5-phosphate | cytosol | 2.2.1.7 | 435830.3.peg.372 | -
1-deoxy-D-xylulose reductoisomerase, reversible | 1-deoxy-D-xylulose 5-phosphate + H+ + NADPH <-> 2-C-methyl-D-erythritol 4-phosphate + NADP+ | cytosol | - | g.26676.CDS.676 | -
2-C-methyl-D-erythritol 4-phosphate cytidylyltransferase | 2-C-methyl-D-erythritol 4-phosphate + CTP + H+ -> 4-(cytidine 5-diphospho)-2-C-methyl-D-erythritol + Diphosphate | cytosol | 2.7.7.60 | g.26676.CDS.1634 | -
4-(cytidine 5-diphospho)-2-C-methyl-D-erythritol kinase | 4-(cytidine 5-diphospho)-2-C-methyl-D-erythritol + ATP -> 2-phospho-4-(cytidine 5-diphospho)-2-C-methyl-D-erythritol + ADP + H+ | cytosol | 2.7.1.148 | - | -
2-C-methyl-D-erythritol 2,4-cyclodiphosphate synthase | 2-phospho-4-(cytidine 5-diphospho)-2-C-methyl-D-erythritol -> 2-C-methyl-D-erythritol 2,4-cyclodiphosphate + CMP | cytosol | 4.6.1.12 | g.26676.CDS.1688 | -
2C-methyl-D-erythritol 2,4 cyclodiphosphate dehydratase | 2-C-methyl-D-erythritol 2,4-cyclodiphosphate + NADH -> 1-hydroxy-2-methyl-2-(E)-butenyl 4-diphosphate + H2O + NAD+ | cytosol | - | g.26676.CDS.983 | -
1-hydroxy-2-methyl-2-(E)-butenyl 4-diphosphate reductase (dmpp) | 1-hydroxy-2-methyl-2-(E)-butenyl 4-diphosphate + H+ + NADH -> Dimethylallyl diphosphate + H2O + NAD+ | cytosol | 1.17.1.2 | g.26676.CDS.214 | -
4-hydroxy-3-methylbut-2-enyl diphosphate reductase (NADP), reversible | 1-hydroxy-2-methyl-2-(E)-butenyl 4-diphosphate + H+ + NADPH <-> Dimethylallyl diphosphate + H2O + NADP+ | cytosol | - | g.26676.CDS.214 | -
1-hydroxy-2-methyl-2-(E)-butenyl 4-diphosphate reductase (ipdp) | 1-hydroxy-2-methyl-2-(E)-butenyl 4-diphosphate + H+ + NADH -> H2O + Isopentenyl diphosphate + NAD+ | cytosol | 1.17.1.2 | g.26676.CDS.214 | -
geranylgeranyltranstransferase | 2-trans,6-trans,10-trans-geranylgeranyl diphosphate(3-) + Isopentenyl diphosphate -> all-trans-Pentaprenyl diphosphate + Diphosphate | cytosol | 2.5.1.81 | g.26676.CDS.837 | -
trans-pentaprenyltranstransferase | Isopentenyl diphosphate + all-trans-Pentaprenyl diphosphate -> all-trans-Hexaprenyl diphosphate + Diphosphate | cytosol | 2.5.1.- | g.26676.CDS.837 | -
trans-hexaprenyltranstransferase | all-trans-Hexaprenyl diphosphate + Isopentenyl diphosphate -> all-trans-Heptaprenyl diphosphate + Diphosphate | cytosol | 2.5.1.- | g.26676.CDS.837 | -
all-trans-Heptaprenyltransferase | all-trans-Heptaprenyl diphosphate + Isopentenyl diphosphate -> all-trans-Octaprenyl diphosphate + Diphosphate | cytosol | - | g.26676.CDS.837 | -
isopentenyl-diphosphateNAD(P)+ oxidoreductase | 1-hydroxy-2-methyl-2-(E)-butenyl 4-diphosphate + H+ + NADPH -> H2O + Isopentenyl diphosphate + NADP+ | cytosol | - | g.26676.CDS.214 | -